Transport, extracellular in Pseudomonas putida KT2440
Subsystem of Nogales2008 - Genome-scale metabolic network of Pseudomonas putida (iJN746) (ankueken/network_reduction_by_balanced_complexes), a genome-scale metabolic model of Pseudomonas putida KT2440. It holds 4 reactions and 1 gene.
The model file names no subsystems; reactions are grouped by the subsystem or pathway that their identifiers have in BiGG, VMH, KEGG or MetaCyc, so a group may be only a fragment of its pathway.

1. bicarbonate transport (Na/HCO3 cotransport) (HCO3_NAt_f)
   Bicarbonate [extraorganism] + Sodium [extraorganism] → Bicarbonate [cytosol] + Sodium [cytosol]

2. bicarbonate transport (Na/HCO3 cotransport) (HCO3_NAt_b)
   Bicarbonate [cytosol] + Sodium [cytosol] → Bicarbonate [extraorganism] + Sodium [extraorganism]

3. sulfate transport via sodium symport (SO4t4_2_f)
   2 Sodium [extraorganism] + Sulfate [extraorganism] → 2 Sodium [cytosol] + Sulfate [cytosol]
   Genes: PP_3931

4. sulfate transport via sodium symport (SO4t4_2_b)
   2 Sodium [cytosol] + Sulfate [cytosol] → 2 Sodium [extraorganism] + Sulfate [extraorganism]
   Genes: PP_3931